AGORA2 Bacillus cereus ATCC 10987: Unassigned
Organism: Bacillus cereus ATCC 10987
5 reactions and 8 genes.

1. Propanoate:CoA ligase (AMP-forming) irreversible
   ATP + proton + Propionate → Propinol adenylate + Diphosphate  (cytosol)
   Genes: BCE_RS22940

2. Propinol Adenylate:Coa Ligase (AMP-Forming) Ec:6.2.1.17 Ec:6.2.1.1
   Propinol adenylate + Coenzyme A ⇌ AMP + proton + Propanoyl-CoA  (cytosol)
   Genes: BCE_RS22940
   MetaNetX MNXR5630

3. ATP:(R)-Glycerate 3-Phosphotransferase Ec:2.7.1.31
   ATP + D-glycerate → 3-Phospho-D-glycerate + ADP + proton  (cytosol)
   Genes: BCE_RS00880 or BCE_RS11355 or BCE_RS01845 or BCE_RS07445 or BCE_RS02365 or WP_000869571.1
   MetaNetX MNXR2756

4. Isocitrate:NADP+ Oxidoreductase (Decarboxylating) Ec:1.1.1.42
   Isocitrate + Nicotinamide adenine dinucleotide phosphate ⇌ oxalatosuccinate(3-) + proton + Nicotinamide adenine dinucleotide phosphate - reduced  (cytosol)
   Genes: BCE_RS22585
   KEGG R01899; MetaNetX MNXR105340

5. Oxalosuccinate:NADP+ Oxidoreductase (Decarboxylating) Ec:1.1.1.42
   oxalatosuccinate(3-) + proton → 2-Oxoglutarate + Carbon dioxide  (cytosol)
   Genes: BCE_RS22585
   KEGG R00268; MetaNetX MNXR105305

Genes: BCE_RS22585, BCE_RS22940, BCE_RS00880, BCE_RS11355, BCE_RS01845, BCE_RS07445, BCE_RS02365, WP_000869571.1